# Cardiolipin Biosynthesis CL(18:0/18:4(6Z,9Z,12Z,15Z)/20:4(5Z,8Z,11Z,14Z)/18:0) (SMP0650821)

Organism: Rattus norvegicus
Category: Metabolite Pathway / Metabolic
Propagated by homology from SMP0212914

## Summary
Cardiolipin (CL) is an important component of the inner mitochondrial membrane where it constitutes about 20% of the total lipid composition. It is essential for the optimal function of numerous enzymes that are involved in mitochondrial energy metabolism (Wikipedia). Cardiolipin biosynthesis occurs mainly in the mitochondria, but there also exists an alternative synthesis route for CDP-diacylglycerol that takes place in the endoplasmic reticulum. This second route may supplement this pathway. All membrane-localized enzymes are coloured dark green in the image. First, dihydroxyacetone phosphate (or glycerone phosphate) from glycolysis is used by the cytosolic enzyme glycerol-3-phosphate dehydrogenase [NAD(+)] to synthesize sn-glycerol 3-phosphate. Second, the mitochondrial outer membrane enzyme glycerol-3-phosphate acyltransferase esterifies an acyl-group to the sn-1 position of sn-glycerol 3-phosphate to form 1-acyl-sn-glycerol 3-phosphate (lysophosphatidic acid or LPA). Third, the enzyme 1-acyl-sn-glycerol-3-phosphate acyltransferase converts LPA into phosphatidic acid (PA or 1,2-diacyl-sn-glycerol 3-phosphate) by esterifying an acyl-group to the sn-2 position of the glycerol backbone. PA is then transferred to the inner mitochondrial membrane to continue cardiolipin synthesis. Fourth, magnesium-dependent phosphatidate cytidylyltransferase catalyzes the conversion of PA into CDP-diacylglycerol. Fifth, CDP-diacylglycerol--glycerol-3-phosphate 3-phosphatidyltransferase synthesizes phosphatidylglycerophosphate (PGP). Sixth, phosphatidylglycerophosphatase and protein-tyrosine phosphatase dephosphorylates PGP to form phosphatidylglycerol (PG). Last, cardiolipin synthase catalyzes the synthesis of cardiolipin by transferring a phosphatidyl group from a second CDP-diacylglycerol to PG. It requires a divalent metal cation cofactor.

## References
PMID 15057822, PMID 22673903, PMID 15489334, PMID 15632090